One subsystem of 1623.0 (lanl/friendlyNets), a genome-scale metabolic model of Ligilactobacillus ruminis: 51 reactions and 28 genes.
The model file names no subsystems; reactions are grouped by the subsystem or pathway that their identifiers have in BiGG, VMH, KEGG or MetaCyc, so a group may be only a fragment of its pathway.

1. ATP:CMP phosphotransferase, EC 2.7.4.14, 2.7.4.25
   ATP + CMP + H+ <-> ADP + CDP  (cytosol)
   Genes: WP_003694180.1

2. 2'-Deoxycytidine diphosphate:oxidized-thioredoxin 2'-oxidoreductase, EC 1.17.4.1
   CDP + trdrd -> H2O + dCDP + trdox  (cytosol)
   Genes: WP_003691764.1 and WP_003691766.1 and WP_003697230.1

3. ATP:dCMP phosphotransferase, EC 2.7.4.14, 2.7.4.25
   dCMP + ATP + H+ <-> dCDP + ADP  (cytosol)
   Genes: WP_003694180.1

4. dCTP:cytidine 5'-phosphotransferase, EC 2.7.1.48
   dCTP + Cytidine <-> CMP + H+ + dCDP  (cytosol)
   Genes: WP_003698570.1

5. dCTP:uridine 5'-phosphotransferase, EC 2.7.1.48
   Uridine + dCTP <-> H+ + UMP + dCDP  (cytosol)
   Genes: WP_003698570.1

6. dATP:uridine 5'-phosphotransferase, EC 2.7.1.48
   dATP + Uridine <-> dADP + H+ + UMP  (cytosol)
   Genes: WP_003698570.1

7. Uridine 5'-monophosphate phosphohydrolase, EC 3.1.3.5
   H2O + UMP -> Phosphate + Uridine  (cytosol)
   Genes: WP_003693391.1 or WP_003698725.1 or WP_003698727.1

8. dTTP:uridine 5'-phosphotransferase, EC 2.7.1.48
   Uridine + TTP -> H+ + UMP + dTDP  (cytosol)
   Genes: WP_003698570.1

9. dGTP:uridine 5'-phosphotransferase, EC 2.7.1.48
   dGTP + Uridine <-> H+ + UMP + dGDP  (cytosol)
   Genes: WP_003698570.1

10. ATP:UMP phosphotransferase, EC 2.7.4.14, 2.7.4.22, 2.7.4.4
   ATP + H+ + UMP <-> ADP + UDP  (cytosol)
   Genes: WP_003694056.1

11. dUTP:uridine 5'-phosphotransferase, EC 2.7.1.48
   Uridine + dUTP <-> H+ + UMP + dUDP  (cytosol)
   Genes: WP_003698570.1

12. ITP:uridine 5'-phosphotransferase, EC 2.7.1.48
   ITP + Uridine <-> H+ + IDP + UMP  (cytosol)
   Genes: WP_003698570.1

13. ITP:cytidine 5'-phosphotransferase, EC 2.7.1.48
   ITP + Cytidine <-> IDP + CMP + H+  (cytosol)
   Genes: WP_003698570.1

14. dUTP:cytidine 5'-phosphotransferase, EC 2.7.1.48
   dUTP + Cytidine <-> dUDP + CMP + H+  (cytosol)
   Genes: WP_003698570.1

15. ATP:dUMP phosphotransferase, EC 2.7.4.4, 2.7.4.9
   ATP + H+ + dUMP <-> ADP + dUDP  (cytosol)
   Genes: WP_003692458.1

16. dGTP:cytidine 5'-phosphotransferase, EC 2.7.1.48
   dGTP + Cytidine <-> CMP + H+ + dGDP  (cytosol)
   Genes: WP_003698570.1

17. ATP:dTMP phosphotransferase, EC 2.7.4.12, 2.7.4.13, 2.7.4.9
   ATP + H+ + dTMP <-> ADP + dTDP  (cytosol)
   Genes: WP_003692458.1

18. UTP:uridine 5'-phosphotransferase, EC 2.7.1.48
   UTP + Uridine -> UDP + H+ + UMP  (cytosol)
   Genes: WP_003698570.1

19. Uridine ribohydrolase, EC 3.2.2.3, 3.2.2.8
   H2O + Uridine <-> Uracil + D-Ribose  (cytosol)
   Genes: WP_003692831.1

20. UMP:diphosphate phospho-alpha-D-ribosyltransferase, EC 2.4.2.9
   Uracil + PRPP -> PPi + H+ + UMP  (cytosol)
   Genes: WP_003693967.1 and WP_003698760.1

21. Cytidine ribohydrolase, EC 3.2.2.3, 3.2.2.8
   H2O + Cytidine <-> Cytosine + D-Ribose  (cytosol)
   Genes: WP_003692831.1

22. GTP:uridine 5'-phosphotransferase, EC 2.7.1.48
   GTP + Uridine -> GDP + H+ + UMP  (cytosol)
   Genes: WP_003698570.1

23. ATP:uridine 5'-phosphotransferase, EC 2.7.1.48
   ATP + Uridine -> ADP + H+ + UMP  (cytosol)
   Genes: WP_003698570.1

24. dATP:cytidine 5'-phosphotransferase, EC 2.7.1.48
   dATP + Cytidine <-> CMP + H+ + dADP  (cytosol)
   Genes: WP_003698570.1

25. NADPH:oxidized-thioredoxin oxidoreductase, EC 1.6.4.5, 1.8.1.9
   NADPH + H+ + trdox <-> NADP + trdrd  (cytosol)
   Genes: WP_003697570.1 or WP_003691617.1

26. 2'-Deoxyuridine 5'-triphosphate:oxydized-thioredoxin 2'-oxidoreductase, EC 1.17.4.2
   trdrd + CTP -> trdox + H2O + dCTP  (cytosol)
   Genes: WP_003697938.1

27. 2'-Deoxyuridine 5'-triphosphate:oxydized-thioredoxin 2'-oxidoreductase, EC 1.17.4.2
   UTP + trdrd -> H2O + dUTP + trdox  (cytosol)
   Genes: WP_003697938.1

28. dUTP nucleotidohydrolase, EC 3.6.1.19, 3.6.1.23
   H2O + dUTP -> PPi + 2 H+ + dUMP  (cytosol)
   Genes: WP_003693267.1

29. 2'-Deoxyuridine 5'-monophosphate phosphohydrolase, EC 3.1.3.5
   H2O + dUMP -> Phosphate + Deoxyuridine  (cytosol)
   Genes: WP_003693391.1 or WP_003698725.1 or WP_003698727.1

30. ATP:deoxyuridine 5'-phosphotransferase, EC 2.7.1.21
   Deoxyuridine + ATP -> ADP + H+ + dUMP  (cytosol)
   Genes: WP_003698769.1

31. 5,10-Methylenetetrahydrofolate:dUMP C-methyltransferase, EC 2.1.1.45
   5-10-Methylenetetrahydrofolate + dUMP -> dTMP + Dihydrofolate  (cytosol)
   Genes: WP_003698279.1

32. Thymidylate 5'-phosphohydrolase, EC 3.1.3.35, 3.1.3.5
   dTMP + H2O -> Thymidine + Phosphate  (cytosol)
   Genes: WP_003693391.1 or WP_003698725.1 or WP_003698727.1

33. ATP:thymidine 5'-phosphotransferase, EC 2.7.1.21
   ATP + Thymidine -> ADP + H+ + dTMP  (cytosol)
   Genes: WP_003698769.1

34. 2'-Deoxyuridine 5'-diphosphate:oxidized-thioredoxin 2'-oxidoreductase, EC 1.17.4.1
   UDP + trdrd -> H2O + dUDP + trdox  (cytosol)
   Genes: WP_003691764.1 and WP_003691766.1 and WP_003697230.1

35. ATP:CDP phosphotransferase, EC 2.7.4.6
   ATP + CDP -> ADP + CTP  (cytosol)

36. 2'-Deoxycytidine 5'-monophosphate phosphohydrolase, EC 3.1.3.-, 3.1.3.5
   H2O + dCMP -> Deoxycytidine + Phosphate  (cytosol)
   Genes: WP_003693391.1 or WP_003698725.1 or WP_003698727.1

37. dCMP aminohydrolase, EC 3.5.4.12
   H2O + H+ + dCMP -> dUMP + NH3  (cytosol)
   Genes: WP_003694306.1

38. (S)-Dihydroorotate amidohydrolase, EC 3.5.2.3
   S-Dihydroorotate + H2O <-> N-Carbamoyl-L-aspartate + H+  (cytosol)
   Genes: WP_003693963.1

39. Cytidine-5'-monophosphate phosphohydrolase, EC 3.1.3.5, 3.1.3.91
   H2O + CMP -> Phosphate + Cytidine  (cytosol)
   Genes: WP_003693391.1 or WP_003698725.1 or WP_003698727.1

40. GTP:cytidine 5'-phosphotransferase, EC 2.7.1.-, 2.7.1.48
   GTP + Cytidine -> GDP + CMP + H+  (cytosol)
   Genes: WP_003698570.1

41. dTTP:cytidine 5'-phosphotransferase, EC 2.7.1.48
   TTP + Cytidine -> CMP + H+ + dTDP  (cytosol)
   Genes: WP_003698570.1

42. ATP:cytidine 5'-phosphotransferase, EC 2.7.1.-, 2.7.1.213, 2.7.1.48
   ATP + Cytidine -> ADP + CMP + H+  (cytosol)
   Genes: WP_003698570.1

43. UTP:cytidine 5'-phosphotransferase, EC 2.7.1.48
   UTP + Cytidine -> UDP + CMP + H+  (cytosol)
   Genes: WP_003698570.1

44. hydrogen-carbonate:L-glutamine amido-ligase (ADP-forming, carbamate-phosphorylating), EC 6.3.5.5
   H2O + 2 ATP + L-Glutamine + H2CO3 -> 2 ADP + Phosphate + L-Glutamate + 2 H+ + Carbamoylphosphate  (cytosol)
   Genes: WP_003698356.1 and WP_003693961.1

45. Carbamoyl-phosphate:L-aspartate carbamoyltransferase, EC 2.1.3.2
   L-Aspartate + Carbamoylphosphate -> Phosphate + H+ + N-Carbamoyl-L-aspartate  (cytosol)
   Genes: WP_003698357.1

46. (S)-dihydroorotate:NAD+ oxidoreductase, EC 1.3.1.14, 1.3.3.2
   NAD + S-Dihydroorotate <-> NADH + H+ + Orotate  (cytosol)
   Genes: WP_003693958.1

47. Orotidine-5'-phosphate:diphosphate phospho-alpha-D-ribosyl-transferase, EC 2.4.2.10
   Orotate + PRPP -> PPi + H+ + Orotidylic acid  (cytosol)
   Genes: WP_003698353.1

48. orotidine-5'-phosphate carboxy-lyase (UMP-forming), EC 4.1.1.23
   Orotidylic acid + H+ -> UMP + CO2  (cytosol)
   Genes: WP_003698354.1

49. ATP:UDP phosphotransferase, EC 2.7.4.6
   ATP + UDP -> ADP + UTP  (cytosol)

50. UTP:L-glutamine amido-ligase (ADP-forming), EC 6.3.4.2
   H2O + ATP + L-Glutamine + UTP -> ADP + Phosphate + L-Glutamate + CTP + 2 H+  (cytosol)
   Genes: WP_003696968.1

51. UTP:ammonia ligase(ADP-forming), EC 6.3.4.2
   ATP + NH3 + UTP -> ADP + Phosphate + CTP + 2 H+  (cytosol)
   Genes: WP_003696968.1

Subsystem: Pyrimidine metabolism